KBase model GCF_001007935.1: Amino sugar and nucleotide sugar metabolism
Organism: Nitrosomonas communis
9 reactions and 9 genes.
The model file names no subsystems; reactions are grouped by the subsystem or pathway that their identifiers have in BiGG, VMH, KEGG or MetaCyc, so a group may be only a fragment of its pathway.

- NADP + UDP-MurNAc <-> NADPH + H+ + UDP-N-acetylglucosamine enolpyruvate in the cytosol. UDP-N-acetylmuramate:NADP+ oxidoreductase (EC 1.1.1.158, 1.3.1.98), encoded by AAW31_RS07390.
- UDP-N-acetylglucosamine + Phosphoenolpyruvate <-> Phosphate + UDP-N-acetylglucosamine enolpyruvate in the cytosol. Phosphoenolpyruvate:UDP-N-acetyl-D-glucosamine 1-carboxyvinyl-transferase (EC 2.5.1.7), encoded by AAW31_RS03395.
- Acetyl-CoA + D-Glucosamine1-phosphate -> CoA + H+ + N-Acetyl-D-glucosamine1-phosphate in the cytosol. Acetyl-CoA:D-glucosamine-1-phosphate N-acetyltransferase (EC 2.3.1.157), encoded by AAW31_RS01465.
- UTP + N-Acetyl-D-glucosamine1-phosphate <-> PPi + UDP-N-acetylglucosamine in the cytosol. UTP:N-acetyl-alpha-D-glucosamine-1-phosphate uridylyltransferase (EC 2.7.7.23), encoded by AAW31_RS01465.
- H2O + UDP-N-acetylglucosamine -> UDP + N-Acetyl-D-mannosamine in the cytosol. UDP-N-acetyl-D-glucosamine 2-epimerase (EC 3.2.1.183, 5.1.3.14), encoded by AAW31_RS01560.
- H2O + Phosphoenolpyruvate + N-Acetyl-D-mannosamine -> Phosphate + Neu5Ac in the cytosol. phosphoenolpyruvate:N-acetyl-D-mannosamine C-(1-carboxyvinyl)transferase (phosphate-hydrolysing, 2-carboxy-2-oxoethyl-forming) (EC 2.5.1.56, 4.1.3.19), encoded by AAW31_RS18445 and AAW31_RS00110.
- UDP-N-acetylglucosamine <-> UDP-N-acetyl-D-galactosamine in the cytosol. UDP-N-acetyl-D-glucosamine 4-epimerase (EC 5.1.3.2, 5.1.3.7), encoded by AAW31_RS01600 and AAW31_RS00165.
- UDP-N-acetylglucosamine <-> UDP-N-acetyl-D-mannosamine in the cytosol. UDP-N-acetyl-D-glucosamine 2-epimerase (EC 5.1.3.14), encoded by AAW31_RS01560.
- D-Glucosamine1-phosphate <-> D-Glucosamine phosphate in the cytosol. D-Glucosamine 1-phosphate 1,6-phosphomutase (EC 5.4.2.10), encoded by AAW31_RS05760.